Pyrimidine metabolism in Actinoplanes sp. SE50/110
Subsystem of KBase model GCF_000237145.1, a genome-scale metabolic model of Actinoplanes sp. SE50/110. It holds 45 reactions and 38 genes.
The model file names no subsystems; reactions are grouped by the subsystem or pathway that their identifiers have in BiGG, VMH, KEGG or MetaCyc, so a group may be only a fragment of its pathway.

1. ATP:CMP phosphotransferase, EC 2.7.4.14, 2.7.4.25
   ATP + CMP + H+ ⇌ ADP + CDP  (cytosol)
   Genes: ACPL_RS30705
   KEGG R00512

2. 2'-Deoxycytidine diphosphate:oxidized-thioredoxin 2'-oxidoreductase, EC 1.17.4.1
   CDP + trdrd → H2O + dCDP + trdox  (cytosol)
   Genes: ACPL_RS02710 or ACPL_RS02705
   KEGG R02024

3. ATP:dCDP phosphotransferase, EC 2.7.4.6
   ATP + dCDP ⇌ ADP + dCTP  (cytosol)
   Genes: ACPL_RS06310
   KEGG R02326

4. dCTP aminohydrolase, EC 3.5.4.13
   H2O + H+ + dCTP → NH3 + dUTP  (cytosol)
   Genes: ACPL_RS00325
   KEGG R02325

5. ATP:dUDP phosphotransferase, EC 2.7.4.6
   ATP + dUDP ⇌ ADP + dUTP  (cytosol)
   Genes: ACPL_RS06310
   KEGG R02331

6. dUTP nucleotidohydrolase, EC 3.6.1.19, 3.6.1.23
   H2O + dUTP → PPi + 2 H+ + dUMP  (cytosol)
   Genes: ACPL_RS34670
   KEGG R02100

7. ATP:deoxyuridine 5'-phosphotransferase, EC 2.7.1.21
   ATP + Deoxyuridine ⇌ ADP + H+ + dUMP  (cytosol)
   Genes: ACPL_RS26970 and ACPL_RS40160
   KEGG R02099

8. 2'-Deoxyuridine 5'-monophosphate phosphohydrolase, EC 3.1.3.5
   H2O + dUMP → Phosphate + Deoxyuridine  (cytosol)
   Genes: (ACPL_RS03915 and ACPL_RS02870) or ACPL_RS07030
   KEGG R02102

9. deoxyuridine:orthophosphate 2-deoxy-D-ribosyltransferase, EC 2.4.2.1, 2.4.2.23, 2.4.2.3
   Phosphate + Deoxyuridine ⇌ Uracil + deoxyribose-1-phosphate  (cytosol)
   Genes: ACPL_RS39835
   KEGG R02484

10. uracil hydro-lyase (adding D-ribose 5-phosphate;pseudouridine-5'-phosphate-forming), EC 3.2.-.-, 4.2.1.70
   Uracil + ribose-5-phosphate → H2O + Pseudouridine 5'-phosphate  (cytosol)
   Genes: (ACPL_RS35170 and ACPL_RS03545) or (ACPL_RS30750 and ACPL_RS08330)
   KEGG R01055

11. UMP:diphosphate phospho-alpha-D-ribosyltransferase, EC 2.4.2.9
   Uracil + PRPP → PPi + H+ + UMP  (cytosol)
   Genes: ACPL_RS37900 and ACPL_RS31535
   KEGG R00966

12. Uridine 5'-monophosphate phosphohydrolase, EC 3.1.3.5
   H2O + UMP → Phosphate + Uridine  (cytosol)
   Genes: ACPL_RS03915 and ACPL_RS02870
   KEGG R00963

13. GTP:uridine 5'-phosphotransferase, EC 2.7.1.48
   GTP + Uridine ⇌ GDP + H+ + UMP  (cytosol)
   Genes: ACPL_RS21050 and ACPL_RS25655
   KEGG R00968

14. ATP:uridine 5'-phosphotransferase, EC 2.7.1.48
   ATP + Uridine ⇌ ADP + H+ + UMP  (cytosol)
   Genes: ACPL_RS21050 and ACPL_RS25655
   KEGG R00964

15. ITP:uridine 5'-phosphotransferase, EC 2.7.1.48
   ITP + Uridine ⇌ H+ + IDP + UMP  (cytosol)
   Genes: ACPL_RS21050 and ACPL_RS25655
   KEGG R00970

16. ITP:cytidine 5'-phosphotransferase, EC 2.7.1.48
   ITP + Cytidine ⇌ CMP + H+ + IDP  (cytosol)
   Genes: ACPL_RS30705
   KEGG R00962

17. Cytidine aminohydrolase, EC 3.5.4.5
   H2O + H+ + Cytidine ⇌ NH3 + Uridine  (cytosol)
   Genes: ACPL_RS37975
   KEGG R01878

18. thymidine:phosphate deoxy-alpha-D-ribosyltransferase, EC 2.4.2.2, 2.4.2.4
   Phosphate + Thymidine ⇌ Thymine + deoxyribose-1-phosphate  (cytosol)
   Genes: ACPL_RS37970
   KEGG R01570

19. 5,10-Methylenetetrahydrofolate:dUMP C-methyltransferase, EC 2.1.1.45
   5-10-Methylenetetrahydrofolate + dUMP → dTMP + Dihydrofolate  (cytosol)
   Genes: ACPL_RS34535
   KEGG R02101

20. Thymidylate 5'-phosphohydrolase, EC 3.1.3.35, 3.1.3.5
   H2O + dTMP → Phosphate + Thymidine  (cytosol)
   Genes: ACPL_RS03915 and ACPL_RS02870
   KEGG R01569

21. ATP:thymidine 5'-phosphotransferase, EC 2.7.1.21
   ATP + Thymidine ⇌ ADP + H+ + dTMP  (cytosol)
   Genes: ACPL_RS40160 and ACPL_RS26970
   KEGG R01567

22. ATP:dTMP phosphotransferase, EC 2.7.4.12, 2.7.4.13, 2.7.4.9
   ATP + H+ + dTMP ⇌ ADP + dTDP  (cytosol)
   Genes: ACPL_RS01925
   KEGG R02094

23. ATP:dTDP phosphotransferase, EC 2.7.4.6
   ATP + dTDP ⇌ ADP + TTP  (cytosol)
   Genes: ACPL_RS06310
   KEGG R02093

24. ATP:dCMP phosphotransferase, EC 2.7.4.14, 2.7.4.25
   ATP + H+ + dCMP ⇌ ADP + dCDP  (cytosol)
   Genes: ACPL_RS30705
   KEGG R01665

25. NADPH:oxidized-thioredoxin oxidoreductase, EC 1.6.4.5, 1.8.1.9
   NADPH + H+ + trdox ⇌ NADP + trdrd  (cytosol)
   Genes: ACPL_RS26760 and ACPL_RS17215 and ACPL_RS33425 and ACPL_RS41000
   KEGG R02016

26. 2'-Deoxyuridine 5'-diphosphate:oxidized-thioredoxin 2'-oxidoreductase, EC 1.17.4.1
   UDP + trdrd → H2O + dUDP + trdox  (cytosol)
   Genes: ACPL_RS02710 or ACPL_RS02705
   KEGG R02018

27. ATP:CDP phosphotransferase, EC 2.7.4.6
   ATP + CDP ⇌ ADP + CTP  (cytosol)
   Genes: ACPL_RS06310
   KEGG R00570

28. UTP:ammonia ligase(ADP-forming), EC 6.3.4.2
   ATP + NH3 + UTP ⇌ ADP + Phosphate + CTP + 2 H+  (cytosol)
   Genes: ACPL_RS30875
   KEGG R00571

29. CTP aminohydrolase, EC 3.5.4.13
   H2O + CTP + H+ → NH3 + UTP  (cytosol)
   Genes: ACPL_RS00325
   KEGG R00568

30. UTP:L-glutamine amido-ligase (ADP-forming), EC 6.3.4.2
   H2O + ATP + L-Glutamine + UTP → ADP + Phosphate + L-Glutamate + CTP + 2 H+  (cytosol)
   Genes: ACPL_RS30875
   KEGG R00573

31. UTP:cytidine 5'-phosphotransferase, EC 2.7.1.48
   UTP + Cytidine ⇌ UDP + CMP + H+  (cytosol)
   Genes: ACPL_RS21050 and ACPL_RS25655
   KEGG R00516

32. ATP:UDP phosphotransferase, EC 2.7.4.6
   ATP + UDP ⇌ ADP + UTP  (cytosol)
   Genes: ACPL_RS06310
   KEGG R00156

33. 2'-Deoxycytidine 5'-monophosphate phosphohydrolase, EC 3.1.3.-, 3.1.3.5
   H2O + dCMP → Phosphate + Deoxycytidine  (cytosol)
   Genes: ACPL_RS03915 and ACPL_RS02870
   KEGG R01664

34. Deoxycytidine aminohydrolase, EC 3.5.4.14, 3.5.4.5
   H2O + H+ + Deoxycytidine → NH3 + Deoxyuridine  (cytosol)
   Genes: ACPL_RS37975
   KEGG R02485

35. Orotidine-5'-phosphate:diphosphate phospho-alpha-D-ribosyl-transferase, EC 2.4.2.10
   PRPP + Orotate → PPi + H+ + Orotidylic acid  (cytosol)
   Genes: ACPL_RS39735
   KEGG R01870

36. orotidine-5'-phosphate carboxy-lyase (UMP-forming), EC 4.1.1.23
   H+ + Orotidylic acid → CO2 + UMP  (cytosol)
   Genes: ACPL_RS31500
   KEGG R00965

37. (S)-Dihydroorotate amidohydrolase, EC 3.5.2.3
   H2O + S-Dihydroorotate ⇌ H+ + N-Carbamoyl-L-aspartate  (cytosol)
   Genes: ACPL_RS31525
   KEGG R01993

38. 2',3'-Cyclic CMP 3'-nucleotidohydrolase, EC 3.1.4.16
   H2O + 2',3'-Cyclic CMP → H+ + 3'-CMP  (cytosol)
   Genes: ACPL_RS10840 and ACPL_RS06995
   KEGG R03929

39. Cytidine-5'-monophosphate phosphohydrolase, EC 3.1.3.5, 3.1.3.91
   H2O + CMP → Phosphate + Cytidine  (cytosol)
   Genes: ACPL_RS03915 and ACPL_RS02870
   KEGG R00511

40. GTP:cytidine 5'-phosphotransferase, EC 2.7.1.-, 2.7.1.48
   GTP + Cytidine ⇌ GDP + CMP + H+  (cytosol)
   Genes: ACPL_RS21050 and ACPL_RS25655
   KEGG R00517

41. ATP:cytidine 5'-phosphotransferase, EC 2.7.1.-, 2.7.1.213, 2.7.1.48
   ATP + Cytidine ⇌ ADP + CMP + H+  (cytosol)
   Genes: ACPL_RS21050 and ACPL_RS25655
   KEGG R00513

42. 2',3'-Cyclic UMP 3'-nucleotidohydrolase, EC 3.1.4.16
   H2O + 2',3'-Cyclic UMP → H+ + 3'-UMP  (cytosol)
   Genes: ACPL_RS10840 and ACPL_RS06995
   KEGG R03538

43. P1,P4-bis(5'-uridyl)-tetraphosphate uridylohydrolase, EC 3.6.1.17
   H2O + UppppU → UTP + H+ + UMP  (cytosol)
   Genes: ACPL_RS04295
   KEGG R00969

44. hydrogen-carbonate:L-glutamine amido-ligase (ADP-forming, carbamate-phosphorylating), EC 6.3.5.5
   H2O + 2 ATP + L-Glutamine + H2CO3 → 2 ADP + Phosphate + L-Glutamate + 2 H+ + Carbamoylphosphate  (cytosol)
   Genes: ACPL_RS31515 and ACPL_RS31520
   KEGG R00575

45. Carbamoyl-phosphate:L-aspartate carbamoyltransferase, EC 2.1.3.2
   L-Aspartate + Carbamoylphosphate → Phosphate + H+ + N-Carbamoyl-L-aspartate  (cytosol)
   Genes: ACPL_RS31530
   KEGG R01397

Genes: ACPL_RS30705, ACPL_RS06310, ACPL_RS03915, ACPL_RS02870, ACPL_RS31500, ACPL_RS39735, ACPL_RS31525, ACPL_RS21050, ACPL_RS25655, ACPL_RS10840, ACPL_RS06995, ACPL_RS37970, ACPL_RS26970, ACPL_RS40160, ACPL_RS35170, ACPL_RS03545, ACPL_RS30750, ACPL_RS08330, ACPL_RS37900, ACPL_RS31535, ACPL_RS30875, ACPL_RS31530, ACPL_RS04295, ACPL_RS00325, ACPL_RS31515, ACPL_RS31520, ACPL_RS37975, ACPL_RS02710, ACPL_RS02705, ACPL_RS07030, ACPL_RS39835, ACPL_RS34670, ACPL_RS01925, ACPL_RS26760, ACPL_RS17215, ACPL_RS33425, ACPL_RS41000, ACPL_RS34535